Organism: Mus musculus
Category: Metabolic
Propagated by homology from PW021528

Description
A triglyceride (TG, triacylglycerol, TAG, or triacylglyceride) is an ester derived from glycerol and three fatty acids. Triglycerides are the main constituents of body fat in humans and other animals, as well as vegetable fat. They are also present in the blood to enable the bidirectional transference of adipose fat and blood glucose from the liver, and are a major component of human skin oils. (Wikipedia) De novo biosynthesis of triglycerides is also known as the phosphatidic acid pathway, and it is mainly associated with the liver and adipose tissue. All membrane-localized enzymes are coloured dark green in the image. First, dihydroxyacetone phosphate (or glycerone phosphate) from glycolysis is used by the cytosolic enzyme glycerol-3-phosphate dehydrogenase [NAD(+)] to synthesize sn-glycerol 3-phosphate. Second, the mitochondrial outer membrane enzyme glycerol-3-phosphate acyltransferase esterifies an acyl-group to the sn-1 position of sn-glycerol 3-phosphate to form 1-acyl-sn-glycerol 3-phosphate (lysophosphatidic acid or LPA). The next three steps are localized to the endoplasmic reticulum membrane. The enzyme 1-acyl-sn-glycerol-3-phosphate acyltransferase converts LPA into phosphatidic acid (1,2-diacyl-sn-glycerol 3-phosphate) by esterifying an acyl-group to the sn-2 position of the glycerol backbone. Next, magnesium-dependent phosphatidate phosphatase catalyzes the conversion of phosphatidic acid into diacylglycerol. Last, the enzyme diacylglycerol O-acyltransferase synthesizes triacylglycerol from diacylglycerol and a fatty acyl-CoA.

Reactions among these elements
1. Dihydroxyacetone phosphate + NADH => Glycerol 3-phosphate + NAD; catalysed by Glycerol-3-phosphate dehydrogenase [NAD(+)], cytoplasmic (Gpd1)
2. Myristoleoyl-CoA + Glycerol 3-phosphate => Coenzyme A + LysoPA(14:1(9Z)/0:0); catalysed by Glycerol-3-phosphate acyltransferase (Gpam)
3. LysoPA(14:1(9Z)/0:0) + Tetradecanoyl-CoA  => Coenzyme A + PA(14:1(9Z)/14:0); catalysed by 1-Acyl-sn-glycerol-3-phosphate acyltransferase
4. PA(14:1(9Z)/14:0) + Water => DG(14:1(9Z)/14:0/0:0) + Phosphate; catalysed by Phosphatidate phosphatase
5. DG(14:1(9Z)/14:0/0:0) + α-Linolenoyl-CoA => TG(14:1(9Z)/14:0/18:3(9Z,12Z,15Z)) + Coenzyme A; catalysed by Diacylglycerol O-acyltransferase

Proteins
Glycerol-3-phosphate dehydrogenase [NAD(+)], cytoplasmic (Gpd1, P13707); Glycerol-3-phosphate dehydrogenase [NAD(+)], cytoplasmic (Gpd1, Q5DTS5); Glycerol-3-phosphate acyltransferase; 1-acyl-sn-glycerol-3-phosphate acyltransferase

Genes in the diagram
Gpam, Agpat1, Lpin1, Dgat1

Metabolites
Coenzyme A; DG(14:1(9Z)/14:0/0:0); Dihydroxyacetone phosphate; Glycerol 3-phosphate; Hydrogen Ion; LysoPA(14:1(9Z)/0:0); Myristoleoyl-CoA; NAD; NADH; PA(14:1(9Z)/14:0); Phosphate; Tetradecanoyl-CoA ; TG(14:1(9Z)/14:0/18:3(9Z,12Z,15Z)); Water; α-Linolenoyl-CoA

Pathway: De Novo Triacylglycerol Biosynthesis TG(14:1(9Z)/14:0/18:3(9Z,12Z,15Z)) (PW136676)